Nitrogen metabolism in Listeria monocytogenes La111
Subsystem of Path2Models BMID000000142253, a genome-scale metabolic model of Listeria monocytogenes La111. It holds 10 reactions and 10 genes.
The model assigns no subsystems; reactions are grouped by the KEGG pathway of their KEGG reaction, so a group may be only a fragment of its pathway. Arrows are two-way because the pipeline did not curate directions.

- H(+) + L-glutamine zwitterion + ADP + phosphate <=> NH4(+) + ATP + L-glutamate in the intracellular. L-Glutamate:ammonia ligase (ADP-forming) (EC 6.3.1.2), encoded by BN418_1535.
- H(+) + 2-oxoglutarate + L-glutamine zwitterion + NADPH <=> NADP(+) + 2 L-glutamate in the intracellular. L-Glutamate:NADP+ oxidoreductase (transaminating) (EC 1.4.1.13), encoded by BN418_2074 or BN418_2078 or BN418_2081 or BN418_0642 or BN418_2279 or BN418_1967.
- H(+) + NADH(2-) + 2-oxoglutarate + L-glutamine zwitterion <=> NAD(+) + 2 L-glutamate in the intracellular. L-glutamate:NAD+ oxidoreductase (transaminating) (EC 1.4.1.14), encoded by BN418_2074 or BN418_2078 or BN418_2081 or BN418_0642 or BN418_2279 or BN418_1967.
- H2O + NADP(+) + L-glutamate <=> H(+) + NH4(+) + 2-oxoglutarate + NADPH in the intracellular. L-Glutamate:NADP+ oxidoreductase (deaminating) (EC 1.4.1.13, 1.4.1.2, 1.4.1.3, 1.4.1.4), encoded by BN418_0642 or BN418_2074 or BN418_2078 or BN418_2081 or BN418_2279.
- H2O + NAD(+) + L-glutamate <=> H(+) + NADH(2-) + NH4(+) + 2-oxoglutarate in the intracellular. L-glutamate:NAD+ oxidoreductase (deaminating) (EC 1.4.1.2, 1.4.1.3, 1.4.1.4), encoded by BN418_0642 or BN418_2074 or BN418_2078 or BN418_2081 or BN418_2279.
- H2O + ATP + 6 a reduced flavodoxin + dinitrogen <=> 2 NH4(+) + 6 an oxidized flavodoxin + ADP + phosphate in the intracellular. Reduced flavodoxin:dinitrogen oxidoreductase (ATP-hydrolysing) (EC 1.19.6.1), encoded by BN418_2044.
- 3 H(+) + carbamoyl phosphate(2-) + 2 ADP + phosphate <=> CO(2) + NH4(+) + H2O + 2 ATP in the intracellular. Carbon-dioxide:ammonia ligase (ADP-forming,carbamate-phosphorylating) (EC 6.3.4.16), encoded by BN418_0041.
- H(+) + bicarbonate <=> CO(2) + H2O in the intracellular. carbonate hydro-lyase (carbon-dioxide-forming) (EC 1.6.5.4, 4.2.1.1), encoded by BN418_0946.
- 8 H(+) + 8 reduced ferredoxin + 16 H2O + 16 ATP + dinitrogen <=> 2 NH4(+) + 8 oxidized ferredoxin + 16 ADP + 16 phosphate + H2 in the intracellular. reduced ferredoxin:dinitrogen oxidoreductase (ATP-hydrolysing) (EC 1.18.6.1), encoded by BN418_2044.
- ATP + carbamate <=> carbamoyl phosphate(2-) + ADP in the intracellular. ATP:carbamate phosphotransferase (EC 2.7.2.2, 6.3.4.16), encoded by BN418_0041.

Genes: BN418_2074, BN418_2078, BN418_2081, BN418_0642, BN418_2279, BN418_1967, BN418_1535, BN418_0946, BN418_0041, BN418_2044